De Novo Triacylglycerol Biosynthesis TG(14:1(9Z)/15:0/20:3(5Z,8Z,11Z)) (SMP0073128, PW074144)

Organism: Bos taurus
Category: Metabolic

Summary
A triglyceride (TG, triacylglycerol, TAG, or triacylglyceride) is an ester derived from glycerol and three fatty acids. Triglycerides are the main constituents of body fat in humans and other animals, as well as vegetable fat. They are also present in the blood to enable the bidirectional transference of adipose fat and blood glucose from the liver, and are a major component of human skin oils (Wikipedia). De novo biosynthesis of triglycerides is also known as the phosphatidic acid pathway, and it is mainly associated with the liver and adipose tissue. All membrane-localized enzymes are coloured dark green in the image. First, dihydroxyacetone phosphate (or glycerone phosphate) from glycolysis is used by the cytosolic enzyme glycerol-3-phosphate dehydrogenase [NAD(+)] to synthesize sn-glycerol 3-phosphate. Second, the mitochondrial outer membrane enzyme glycerol-3-phosphate acyltransferase esterifies an acyl-group to the sn-1 position of sn-glycerol 3-phosphate to form 1-acyl-sn-glycerol 3-phosphate (lysophosphatidic acid or LPA). The next three steps are localized to the endoplasmic reticulum membrane. The enzyme 1-acyl-sn-glycerol-3-phosphate acyltransferase converts LPA into phosphatidic acid (1,2-diacyl-sn-glycerol 3-phosphate) by esterifying an acyl-group to the sn-2 position of the glycerol backbone. Next, magnesium-dependent phosphatidate phosphatase catalyzes the conversion of phosphatidic acid into diacylglycerol. Last, the enzyme diacylglycerol O-acyltransferase synthesizes triacylglycerol from diacylglycerol and a fatty acyl-CoA.

Proteins
Glycerol-3-phosphate dehydrogenase [NAD(+)], cytoplasmic (GPD1, Q5EA88); Dihydroxyacetone phosphate acyltransferase (GNPAT, A4IF87); Lipin 1 (LPIN1, E1BPE8); Diacylglycerol O-acyltransferase 1 (DGAT1, Q8MK44); 1-acyl-sn-glycerol-3-phosphate acyltransferase alpha (AGPAT1, Q95JH2)

Metabolites
Coenzyme A; DG(14:1(9Z)/15:0/0:0); Dihydroxyacetone phosphate; Glycerol 3-phosphate; Hydrogen Ion; LPA(14:1(9Z)/0:0); Meadoyl-CoA; Myristoleoyl-CoA; NAD; NADH; PA(14:1(9Z)/15:0); Pentadecanoyl-CoA; Phosphate; TG(14:1(9Z)/15:0/20:3(5Z,8Z,11Z)); Water

Steps
1. NADH + Dihydroxyacetone phosphate + Hydrogen Ion => NAD + Glycerol 3-phosphate; catalysed by Glycerol-3-phosphate dehydrogenase [NAD(+)], cytoplasmic (GPD1)
2. Myristoleoyl-CoA + Glycerol 3-phosphate => Coenzyme A + LPA(14:1(9Z)/0:0); catalysed by Dihydroxyacetone phosphate acyltransferase (GNPAT)
3. Transport: LPA(14:1(9Z)/0:0) [Mitochondrial Outer Membrane] => LPA(14:1(9Z)/0:0) [Endoplasmic Reticulum Membrane]
4. Pentadecanoyl-CoA + LPA(14:1(9Z)/0:0) => Coenzyme A + PA(14:1(9Z)/15:0); catalysed by 1-acyl-sn-glycerol-3-phosphate acyltransferase alpha (AGPAT1)
5. Water + PA(14:1(9Z)/15:0) => DG(14:1(9Z)/15:0/0:0) + Phosphate; catalysed by Lipin 1 (LPIN1)
6. Meadoyl-CoA + DG(14:1(9Z)/15:0/0:0) => Coenzyme A + TG(14:1(9Z)/15:0/20:3(5Z,8Z,11Z)); catalysed by Diacylglycerol O-acyltransferase 1 (DGAT1)

Linked pathways
Glycolysis via Dihydroxyacetone phosphate